m9-EX_pyr_e:5.0-EX_ura_e:6.67Context_Model (extrevaro/e-merlin): Histidine metabolism
Organism: Escherichia coli str. K-12 substr. MG1655
10 reactions and 9 genes.
The model file names no subsystems; reactions are grouped by the subsystem or pathway that their identifiers have in BiGG, VMH, KEGG or MetaCyc, so a group may be only a fragment of its pathway.

1. Phosphoribosylpyrophosphate synthetase, EC 2.7.6.1
   ATP C10H12N5O13P3 + Alpha-D-Ribose 5-phosphate <=> AMP C10H12N5O7P + H+ + 5-Phospho-alpha-D-ribose 1-diphosphate  (cytosol)
   Genes: prs [b1207]

2. ATP phosphoribosyltransferase, EC 2.4.2.17
   ATP C10H12N5O13P3 + 5-Phospho-alpha-D-ribose 1-diphosphate => Diphosphate + 1-(5-Phosphoribosyl)-ATP  (cytosol)
   Genes: hisG [b2019]

3. Phosphoribosyl-ATP pyrophosphatase, EC 3.6.1.31
   H2O + 1-(5-Phosphoribosyl)-ATP => H+ + Diphosphate + 1-(5-Phosphoribosyl)-AMP  (cytosol)
   Genes: hisI [b2026]

4. Phosphoribosyl-AMP cyclohydrolase, EC 3.5.4.19
   H2O + 1-(5-Phosphoribosyl)-AMP => 1-(5-Phosphoribosyl)-5-[(5-phosphoribosylamino)methylideneamino]imidazole-4-carboxamide  (cytosol)
   Genes: hisI [b2026]

5. 1-(5-phosphoribosyl)-5-[(5-phosphoribosylamino)methylideneamino)imidazole-4-carboxamide isomerase, EC 5.3.1.16
   1-(5-Phosphoribosyl)-5-[(5-phosphoribosylamino)methylideneamino]imidazole-4-carboxamide <=> 5-[(5-phospho-1-deoxyribulos-1-ylamino)methylideneamino]-1-(5-phosphoribosyl)imidazole-4-carboxamide  (cytosol)
   Genes: hisA [b2024]

6. Imidazole-glycerol-3-phosphate synthase, EC 2.4.2.-, 4.1.3.-, 4.3.2.
   L-Glutamine + 5-[(5-phospho-1-deoxyribulos-1-ylamino)methylideneamino]-1-(5-phosphoribosyl)imidazole-4-carboxamide => 5-Amino-1-(5-Phospho-D-ribosyl)imidazole-4-carboxamide + L-Glutamate + D-erythro-1-(Imidazol-4-yl)glycerol 3-phosphate + H+  (cytosol)
   Genes: hisH [b2023] and hisF [b2025]

7. Imidazoleglycerol-phosphate dehydratase, EC 4.2.1.19
   D-erythro-1-(Imidazol-4-yl)glycerol 3-phosphate => H2O + 3-(Imidazol-4-yl)-2-oxopropyl phosphate  (cytosol)
   Genes: hisB [b2022]

8. Histidinol-phosphate transaminase, EC 2.6.1.9
   L-Glutamate + 3-(Imidazol-4-yl)-2-oxopropyl phosphate => 2-Oxoglutarate + L-Histidinol phosphate  (cytosol)
   Genes: hisC [b2021]

9. Histidinol-phosphatase, EC 3.1.3.15
   H2O + L-Histidinol phosphate => L-Histidinol + Phosphate  (cytosol)
   Genes: hisB [b2022]

10. Histidinol dehydrogenase, EC 1.1.1.23
   H2O + L-Histidinol + 2 NAD+ => 3 H+ + L-Histidine + 2 NADH  (cytosol)
   Genes: hisD [b2020]